Transport reactions in Homo sapiens (part 8 of 20)
Subsystem of blankName (saracardoso/Metabolic_Models), a genome-scale metabolic model of Homo sapiens. It holds 4034 reactions and 586 genes.

reaction | equation | compartment | EC | gene rule | PMID
Tyrptophan Transport by B0At3 | chloride [extracellular] + Na+ [extracellular] + tryptophan [extracellular] → chloride [cytosol] + Na+ [cytosol] + tryptophan [cytosol] | several | - | CLTRN and SLC6A18 | - Closed in the default model.
MAR05951 | ornithine [extracellular] + valine [cytosol] → ornithine [cytosol] + valine [extracellular] | several | - | SLC7A9 and SLC7A6 and SLC3A1 | 14770309, 14770310
MAR09598 | chloride [extracellular] + 2 Na+ [extracellular] + valine [extracellular] → chloride [cytosol] + 2 Na+ [cytosol] + valine [cytosol] | several | - | SLC6A9 or SLC6A14 | - Closed in the default model.
MAR05967 | histidine [extracellular] + valine [cytosol] → histidine [cytosol] + valine [extracellular] | several | - | SLC7A9 and SLC7A6 and SLC3A1 | 14770309, 14770310
Valine Transport by B0At3 | chloride [extracellular] + Na+ [extracellular] + valine [extracellular] → chloride [cytosol] + Na+ [cytosol] + valine [cytosol] | several | - | CLTRN and SLC6A18 | - Closed in the default model.
MAR05118 | valine [cytosol] + H+ [inner mitochondria] → H+ [mitochondria] + valine [mitochondria] | several | - | - | - Closed in the default model.
Valine Reversible Mitochondrial Transport | valine [cytosol] → valine [mitochondria] | several | - | - | 11004451 Closed in the default model.
MAR05948 | leucine [cytosol] + ornithine [extracellular] → leucine [extracellular] + ornithine [cytosol] | several | - | SLC7A9 and SLC7A6 and SLC3A1 | 14770309, 14770310
MAR05109 | leucine [cytosol] + H+ [inner mitochondria] → H+ [mitochondria] + leucine [mitochondria] | several | - | - | - Closed in the default model.
Transport of L-Leucine, Mitochondrial | leucine [cytosol] → leucine [mitochondria] | several | 1.1.1.28 | - | 11004451 Closed in the default model.
Transport of 3, 4-Dihydroxy-L-Phenylalanine by Lat1 in Association with 4F2Hc, Across the Apical Surface of the Membranes | L-dopa [extracellular] + leucine [cytosol] → L-dopa [cytosol] + leucine [extracellular] | several | - | SLC7A5 and SLC3A2 | 19035290, 12634921, 11901210 Closed in the default model.
MAR08081 | L-dopa [cytosol] ⇌ L-dopa [extracellular] | several | - | SLC16A10 | -
Transport of L-Cystine in Exchange of L-Leucine by B0, +At Transporter | cystine [extracellular] + leucine [cytosol] → cystine [cytosol] + leucine [extracellular] | several | - | SLC7A9 and SLC3A1 | 10958334, 19184091, 18195088, 11546643 Closed in the default model.
Hydrolysis of Leucylleucine | H2O + Leucylleucine ⇌ 2 leucine | cytosol | - | LAP3 | 1908238, 1931152
Transport of Methyl-Histidine by System L Transport (Lat1) | leucine [cytosol] + 3-Methylhistidine [extracellular] → leucine [extracellular] + 3-Methylhistidine [cytosol] | several | 3.1.1.4 | - | 2506342 Closed in the default model.
Transport of Methyl-Histidine by System N Transport | Na+ [cytosol] + 3-Methylhistidine [cytosol] ⇌ Na+ [extracellular] + 3-Methylhistidine [extracellular] | several | 3.1.1.4 | - | 2506342
Transport of Methyl-Histidine by System L Transport (Lat2) | phenylalanine [cytosol] + 3-Methylhistidine [extracellular] → phenylalanine [extracellular] + 3-Methylhistidine [cytosol] | several | 3.1.1.4 | - | 2506342 Closed in the default model.
MAR04982 | sarcosine [cytosol] ⇌ sarcosine [extracellular] | several | - | - | 11004451, 4684694, 5096515, 7388024
MAR08731 | sarcosine [cytosol] → sarcosine [mitochondria] | several | - | - | - Closed in the default model.
MAR03850 | sarcosine [cytosol] → sarcosine [peroxisome] | several | - | - | - Closed in the default model.
MAR05945 | ornithine [extracellular] + phenylalanine [cytosol] → ornithine [cytosol] + phenylalanine [extracellular] | several | - | SLC7A9 and SLC7A6 and SLC3A1 | 14770309, 14770310
MAR05115 | phenylalanine [cytosol] + H+ [inner mitochondria] → H+ [mitochondria] + phenylalanine [mitochondria] | several | - | - | -
MAR05116 | phenylalanine [mitochondria] + H+ [inner mitochondria] → H+ [mitochondria] + phenylalanine [cytosol] | several | - | - | - Closed in the default model.
MAR05947 | cysteine [cytosol] + ornithine [extracellular] → cysteine [extracellular] + ornithine [cytosol] | several | - | SLC7A9 and SLC7A6 and SLC3A1 | 14770309, 14770310
MAR05950 | asparagine [cytosol] + ornithine [extracellular] → asparagine [extracellular] + ornithine [cytosol] | several | - | SLC7A9 and SLC7A6 and SLC3A1 | 14770309, 14770310
MAR05953 | homoserine [cytosol] + ornithine [extracellular] → homoserine [extracellular] + ornithine [cytosol] | several | - | SLC7A9 and SLC7A6 and SLC3A1 | 14770309, 14770310
MAR05954 | isoleucine [cytosol] + ornithine [extracellular] → isoleucine [extracellular] + ornithine [cytosol] | several | - | SLC7A9 and SLC7A6 and SLC3A1 | 14770309, 14770310
MAR05112 | methionine [cytosol] → methionine [mitochondria] | several | - | - | 911815, 12930836, 16288981
MAR05918 | asparagine [cytosol] + lysine [extracellular] → asparagine [extracellular] + lysine [cytosol] | several | - | SLC7A9 and SLC7A6 and SLC3A1 | 14770309, 14770310
MAR05921 | homoserine [cytosol] + lysine [extracellular] → homoserine [extracellular] + lysine [cytosol] | several | - | SLC7A9 and SLC7A6 and SLC3A1 | 14770309, 14770310
MAR08917 | lysine [extracellular] + Na+ [extracellular] → lysine [cytosol] + Na+ [cytosol] | several | - | SLC22A5 or SLC6A14 | - Closed in the default model.
MAR09596 | chloride [extracellular] + lysine [extracellular] + 2 Na+ [extracellular] → chloride [cytosol] + lysine [cytosol] + 2 Na+ [cytosol] | several | - | SLC6A9 or SLC6A14 | - Closed in the default model.
MAR05970 | histidine [extracellular] + isoleucine [cytosol] → histidine [cytosol] + isoleucine [extracellular] | several | - | SLC7A9 and SLC7A6 and SLC3A1 | 14770309, 14770310
MAR05986 | citrulline [extracellular] + isoleucine [cytosol] → citrulline [cytosol] + isoleucine [extracellular] | several | - | SLC7A9 and SLC7A6 and SLC3A1 | 14770309, 14770310
MAR05107 | isoleucine [cytosol] + H+ [inner mitochondria] → H+ [mitochondria] + isoleucine [mitochondria] | several | - | - | - Closed in the default model.
Transport of Isoleucine, Mitochondrial | isoleucine [cytosol] → isoleucine [mitochondria] | several | 1.1.1.42 | - | 11004451 Closed in the default model.
MAR05969 | histidine [extracellular] + homoserine [cytosol] → histidine [cytosol] + homoserine [extracellular] | several | - | SLC7A9 and SLC7A6 and SLC3A1 | 14770309, 14770310
MAR06384 | H+ [cytosol] + histidine [extracellular] + Na+ [extracellular] → H+ [extracellular] + histidine [cytosol] + Na+ [cytosol] | several | - | SLC38A5 or SLC38A2 or SLC6A14 | 12845534
MAR09593 | chloride [extracellular] + histidine [extracellular] + 2 Na+ [extracellular] → chloride [cytosol] + histidine [cytosol] + 2 Na+ [cytosol] | several | - | SLC6A9 or SLC6A14 | - Closed in the default model.
MAR05121 | cysteine [cytosol] → cysteine [mitochondria] | several | - | - | 911815, 12930836, 16288981
MAR05101 | glutamine [cytosol] + H+ [inner mitochondria] → glutamine [mitochondria] + H+ [mitochondria] | several | - | - | 11004451, 2015813 Closed in the default model.
MAR05102 | glutamine [mitochondria] + H+ [inner mitochondria] → glutamine [cytosol] + H+ [mitochondria] | several | - | - | - Closed in the default model.
L-Glutamine Transport via Electroneutral Transporter | glutamine [cytosol] → glutamine [mitochondria] | several | - | - | -
MAR05096 | asparagine [cytosol] → asparagine [mitochondria] | several | - | - | 11452978 Closed in the default model.
Diffusion of Putriscine into the Endothelial Cells | putrescine [extracellular] → putrescine [cytosol] | several | - | - | 9505881, 11564949 Closed in the default model.
MAR04959 | putrescine [cytosol] → putrescine [mitochondria] | several | - | - | 1526979 Closed in the default model.
MAR05113 | alanine [cytosol] → alanine [mitochondria] | several | - | SFXN1 | 30442778
MAR04790 | alanine [cytosol] → alanine [peroxisome] | several | - | - | - Closed in the default model.
L-Alanine Reversible Transport via Proton Symport, Lysosomal | alanine [lysosome] + H+ [lysosome] ⇌ alanine [cytosol] + H+ [cytosol] | several | - | SLC36A1 | 11390972, 11959859
Transport of L-Cystine in Exchange of L-Alanine by B0, +At Transporter | alanine [cytosol] + cystine [extracellular] → alanine [extracellular] + cystine [cytosol] | several | - | SLC7A9 and SLC3A1 | 10958334, 19184091, 18195088, 11546643 Closed in the default model.
Transport of L-Oh-Proline by the Apical Imino Amino Acid Transporters in Kidney And Intestine | chloride [extracellular] + 2 Na+ [extracellular] + trans-4-hydroxy-L-proline [extracellular] → chloride [cytosol] + 2 Na+ [cytosol] + trans-4-hydroxy-L-proline [cytosol] | several | - | CLTRN and SLC6A20 | 19657969, 15632147, 18195088, 18400692, 19184091
Transport of Trans-4-Hydroxy-L-Proline | trans-4-hydroxy-L-proline [extracellular] ⇌ trans-4-hydroxy-L-proline [mitochondria] | several | - | - | -
MAR09601 | beta-alanine [extracellular] + chloride [extracellular] + 2 Na+ [extracellular] → beta-alanine [cytosol] + chloride [cytosol] + 2 Na+ [cytosol] | several | - | SLC6A6 or SLC6A9 or SLC6A14 | - Closed in the default model.
MAR07736 | ATP [cytosol] + 3 beta-alanine [cytosol] + H2O [cytosol] → ADP [cytosol] + 3 beta-alanine [extracellular] + H+ [cytosol] + Pi [cytosol] | several | - | SLC32A1 | -
MAR04952 | beta-alanine [extracellular] → beta-alanine [cytosol] | several | - | - | 10721894, 11787643, 12269802, 12504794, 16955229, 17401668, 18599538, 3132542, 487087, 551321, 6418146, 7731061, 8010975, 8382624, 8654117, 8899554, 911815, 917262 Closed in the default model.
MAR04953 | beta-alanine [cytosol] ⇌ beta-alanine [mitochondria] | several | - | - | 10721894, 11787643, 12269802, 12504794, 16955229, 17401668, 18599538, 3132542, 487087, 551321, 6418146, 7731061, 8010975, 8382624, 8654117, 8899554, 911815, 917262
B-Alanine Secretion via Secretory Vesicle (ATP Driven) | ATP [cytosol] + beta-alanine [cytosol] + H2O [cytosol] → ADP [cytosol] + beta-alanine [extracellular] + H+ [cytosol] + Pi [cytosol] | several | 2.3.1.65 | SLC32A1 | 12750892, 15383652 Closed in the default model.
MAR09602 | beta-alanine [extracellular] + 2 chloride [extracellular] + 3 Na+ [extracellular] → beta-alanine [cytosol] + 2 chloride [cytosol] + 3 Na+ [cytosol] | several | - | SLC6A12 | - Closed in the default model.
Transport of Beta Alanine by Pat1 in Renal And Intestinal Cells | beta-alanine [extracellular] + H+ [extracellular] → beta-alanine [cytosol] + H+ [cytosol] | several | - | SLC36A1 | 17123464, 18400692, 11390972, 15345686, 18195088 Closed in the default model.
MAR09603 | betaine [extracellular] + 2 chloride [extracellular] + 3 Na+ [extracellular] → betaine [cytosol] + 2 chloride [cytosol] + 3 Na+ [cytosol] | several | - | SLC6A12 | - Closed in the default model.
MAR09604 | 4-aminobutyrate [extracellular] + 2 chloride [extracellular] + 3 Na+ [extracellular] → 4-aminobutyrate [cytosol] + 2 chloride [cytosol] + 3 Na+ [cytosol] | several | - | SLC6A12 | - Closed in the default model.
MAR07738 | 3 4-aminobutyrate [cytosol] + ATP [cytosol] + H2O [cytosol] → 3 4-aminobutyrate [extracellular] + ADP [cytosol] + H+ [cytosol] + Pi [cytosol] | several | - | SLC32A1 | -
MAR04691 | 4-aminobutyrate [extracellular] + 2 Na+ [extracellular] → 4-aminobutyrate [cytosol] + 2 Na+ [cytosol] | several | - | SLC6A13 or SLC6A12 or SLC6A11 or SLC6A1 | - Closed in the default model.
MAR04692 | 4-aminobutyrate [cytosol] ⇌ 4-aminobutyrate [mitochondria] | several | - | - | -
GABA Secretion via Secretory Vesicle (ATP Driven) | 4-aminobutyrate [cytosol] + ATP [cytosol] + H2O [cytosol] → 4-aminobutyrate [extracellular] + ADP [cytosol] + H+ [cytosol] + Pi [cytosol] | several | - | SLC32A1 | 12750892, 15383652 Closed in the default model.
MAR08354 | 4-aminobutyrate [extracellular] + H+ [extracellular] → 4-aminobutyrate [cytosol] + H+ [cytosol] | several | - | SLC36A1 | - Closed in the default model.
MAR09613 | 4-aminobutyrate [extracellular] + chloride [extracellular] + 2 Na+ [extracellular] → 4-aminobutyrate [cytosol] + chloride [cytosol] + 2 Na+ [cytosol] | several | - | SLC6A13 or SLC6A11 or SLC6A1 | - Closed in the default model.
GABA Transport by Bgt | 4-aminobutyrate [extracellular] + chloride [extracellular] + Na+ [extracellular] → 4-aminobutyrate [cytosol] + chloride [cytosol] + Na+ [cytosol] | several | - | SLC6A12 | - Closed in the default model.
MAR09620 | chloride [extracellular] + choline [extracellular] + Na+ [extracellular] → chloride [cytosol] + choline [cytosol] + Na+ [cytosol] | several | - | SLC5A7 | - Closed in the default model.
MAR04954 | choline [cytosol] ⇌ choline [extracellular] | several | - | SLC44A1 or SLC22A2 or SLC44A2 or SLC44A5 or SLC44A3 or SLC22A1 or SLC22A5 or SLC44A4 | 16636297, 18632827, 8707261
MAR07734 | choline [extracellular] + Na+ [extracellular] → choline [cytosol] + Na+ [cytosol] | several | - | SLC5A7 | - Closed in the default model.
MAR08657 | choline [cytosol] → choline [mitochondria] | several | - | - | - Closed in the default model.
MAR08361 | choline [cytosol] → choline [nucleus] | several | - | - | - Closed in the default model.
MAR08524 | choline [cytosol] → choline [Golgi apparatus] | several | - | - | - Closed in the default model.
MAR08526 | choline [cytosol] → choline [endoplasmic reticulum] | several | - | - | - Closed in the default model.
Chloride Transport via Hydroxide Antiport (2:1) | 2 chloride [extracellular] + H2O [cytosol] → 2 chloride [cytosol] + H2O [extracellular] | several | 2.7.3.2 | SLC26A6 | 12759755
Neurotransmitter:Sodium Symporter (Nss) Tcdb:2.A.22.3.3 | chloride [extracellular] + Na+ [extracellular] + taurine [extracellular] → chloride [cytosol] + Na+ [cytosol] + taurine [cytosol] | several | 2.3.1.86 | SLC6A6 | 12719981 Closed in the default model.
MAR04986 | taurine [cytosol] → taurine [peroxisome] | several | - | SLC6A6 | - Closed in the default model.
MAR05452 | Na+ [cytosol] + taurine [cytosol] → Na+ [peroxisome] + taurine [peroxisome] | several | - | SLC6A6 | - Closed in the default model.
Secretion of Taurine | taurine [cytosol] → taurine [extracellular] | several | - | - | 14992263
MAR05451 | 2 Na+ [extracellular] + taurine [extracellular] → 2 Na+ [cytosol] + taurine [cytosol] | several | - | SLC6A6 | - Closed in the default model.
Transport of Taurine by Pat1 | H+ [extracellular] + taurine [extracellular] → H+ [cytosol] + taurine [cytosol] | several | - | SLC36A1 | 19074966, 18195088, 18400692, 15345686, 17123464, 11416204 Closed in the default model.
Transport of Guanidinoacetic Acid | chloride [extracellular] + 2 Na+ [extracellular] + guanidinoacetate [extracellular] → chloride [cytosol] + guanidinoacetate [cytosol] + 2 Na+ [cytosol] | several | - | - | - Closed in the default model.
Transport of Guanidinoacetic Acid | guanidinoacetate [extracellular] ⇌ guanidinoacetate [cytosol] | several | - | - | -
Transport of 3-Ureidopropionate | chloride [extracellular] + 2 Na+ [extracellular] + 3-ureidopropionate [extracellular] → 3-ureidopropionate [cytosol] + chloride [cytosol] + 2 Na+ [cytosol] | several | - | - | - Closed in the default model.
Transport of L-Cysteate, Diffusion | L-cysteate [cytosol] → L-cysteate [mitochondria] | several | - | - | - Closed in the default model.
Facilitated Diffusion | L-carnitine [cytosol] + linoleic-carnitine [peroxisome] → L-carnitine [peroxisome] + linoleic-carnitine [cytosol] | several | - | - | 14598172, 1735445, 18406340, 1988962, 2351134, 2355017, 6361812, 7892212, 8132483
Transport of Linoleyl Carnitine, Sodium Symport | linoleic-carnitine [cytosol] + Na+ [cytosol] → Na+ [extracellular] + linoleic-carnitine [extracellular] | several | 3.1.1.4 | - | - Closed in the default model.
Transport of Linoleyl Carnitine, Diffusion | linoleic-carnitine [cytosol] ⇌ linoleic-carnitine [extracellular] | several | - | - | -
Transport of Linoleyl Carnitine | linoleic-carnitine [extracellular] → linoleic-carnitine [cytosol] | several | - | - | - Closed in the default model.
Facilitated Diffusion | L-carnitine [cytosol] + arachidonyl-carnitine [peroxisome] → arachidonyl-carnitine [cytosol] + L-carnitine [peroxisome] | several | - | - | 14598172, 1735445, 18406340, 1988962, 2351134, 2355017, 6361812, 7892212, 8132483
Utilized Transport | L-carnitine [endoplasmic reticulum] + oleate [cytosol] ⇌ L-carnitine [cytosol] + oleate [endoplasmic reticulum] | several | - | - | 17466261
Utilized Transport | L-carnitine [endoplasmic reticulum] + stearidonic acid [cytosol] ⇌ L-carnitine [cytosol] + stearidonic acid [endoplasmic reticulum] | several | - | - | 17466261
Utilized Transport | gamma-linolenate [endoplasmic reticulum] + L-carnitine [cytosol] → gamma-linolenate [cytosol] + L-carnitine [endoplasmic reticulum] | several | - | - | 17466261 Closed in the default model.
MAR00403 | ATP [cytosol] + gamma-linolenate [cytosol] + H2O [cytosol] → ADP [cytosol] + gamma-linolenate [extracellular] + H+ [cytosol] + Pi [cytosol] | several | - | ABCA1 | 16858612
MAR00400 | gamma-linolenate [extracellular] → gamma-linolenate [cytosol] | several | - | SLC27A6 or FABP3 or SLC27A1 or CD36 or SLC27A3 or FABP2 or FABP1 or FABP7 or FABP5 or SLC27A4 or FABP6 or FABP4 or FABP12 or FABP9 | 12883891, 12856180, 11023036, 1554704, 18021224, 4553030, 793184, 8725559, 8781017, 12739169 Closed in the default model.
Utilized Transport | L-carnitine [endoplasmic reticulum] + linoleate [cytosol] → L-carnitine [cytosol] + linoleate [endoplasmic reticulum] | several | - | - | 17466261 Closed in the default model.
Utilized Transport | L-carnitine [cytosol] + linolenate [endoplasmic reticulum] → L-carnitine [endoplasmic reticulum] + linolenate [cytosol] | several | - | - | 17466261 Closed in the default model.
Utilized Transport | L-carnitine [endoplasmic reticulum] + palmitolate [cytosol] → L-carnitine [cytosol] + palmitolate [endoplasmic reticulum] | several | - | - | 17466261 Closed in the default model.
Utilized Transport | dihomo-gamma-linolenate [endoplasmic reticulum] + L-carnitine [cytosol] → dihomo-gamma-linolenate [cytosol] + L-carnitine [endoplasmic reticulum] | several | - | - | 17466261 Closed in the default model.
MAR00407 | ATP [cytosol] + dihomo-gamma-linolenate [cytosol] + H2O [cytosol] → ADP [cytosol] + dihomo-gamma-linolenate [extracellular] + H+ [cytosol] + Pi [cytosol] | several | - | ABCA1 | 16858612 Closed in the default model.
MAR00404 | dihomo-gamma-linolenate [extracellular] → dihomo-gamma-linolenate [cytosol] | several | - | SLC27A6 or FABP3 or SLC27A1 or CD36 or SLC27A3 or FABP2 or FABP1 or FABP7 or FABP5 or SLC27A4 or FABP6 or FABP4 or FABP12 or FABP9 | 12856180, 12883891, 11023036, 1554704, 18021224, 4553030, 793184, 8725559, 8781017, 12739169
Transport of Hexadecenoate (N-C16:1) via Carnitine Antiport | L-carnitine [extracellular] + palmitolate [cytosol] ⇌ L-carnitine [cytosol] + palmitolate [extracellular] | several | 2.7.8.27 | - | 22041191
MAR00225 | palmitolate [extracellular] → palmitolate [cytosol] | several | - | SLC27A6 or FABP3 or SLC27A1 or CD36 or SLC27A3 or FABP2 or FABP1 or FABP7 or FABP5 or SLC27A4 or FABP6 or FABP4 or FABP12 or FABP9 | 12856180, 12883891, 11023036, 1554704, 18021224, 4553030, 793184, 8725559, 8781017, 12739169 Closed in the default model.
MAR00231 | ATP [cytosol] + H2O [cytosol] + palmitolate [cytosol] → ADP [cytosol] + H+ [cytosol] + palmitolate [extracellular] + Pi [cytosol] | several | - | ABCA1 | 16858612 Closed in the default model.
MAR00351 | ATP [cytosol] + H2O [cytosol] + linolenate [cytosol] → ADP [cytosol] + H+ [cytosol] + linolenate [extracellular] + Pi [cytosol] | several | - | ABCA1 | 16858612 Closed in the default model.
MAR00348 | linolenate [extracellular] → linolenate [cytosol] | several | - | SLC27A6 or FABP3 or SLC27A1 or CD36 or SLC27A3 or FABP2 or FABP1 or FABP7 or FABP5 or SLC27A4 or FABP6 or FABP4 or FABP12 or FABP9 | 12883891, 12856180, 11023036, 1554704, 18021224, 4553030, 793184, 8725559, 8781017, 12739169
Transport of Octadecenoyl Coeznyme A into the Enterocytes | 2 oleate [cytosol] ⇌ 2 oleate [endoplasmic reticulum] | several | - | FABP1 | 9555061, 18511927, 9054409, 9082452, 19019918
Palmitate Er Export | palmitate [endoplasmic reticulum] → palmitate [cytosol] | several | - | - | - Closed in the default model.
MAR00224 | ATP [cytosol] + H2O [cytosol] + palmitate [cytosol] → ADP [cytosol] + H+ [cytosol] + palmitate [extracellular] + Pi [cytosol] | several | - | ABCA1 | 16858612
MAR00216 | palmitate [extracellular] → palmitate [cytosol] | several | - | SLC27A6 or FABP3 or SLC27A1 or CD36 or SLC27A3 or FABP2 or FABP1 or FABP7 or FABP5 or SLC27A4 or FABP6 or FABP4 or FABP12 or FABP9 | 12883891, 12856180, 11023036, 1554704, 18021224, 4553030, 793184, 8725559, 8781017, 12739169 Closed in the default model.
ATP-Binding Cassette (ABC) Tcdb:3.A.1.203.3 | ATP [cytosol] + H2O [cytosol] + palmitate [cytosol] → ADP [cytosol] + H+ [cytosol] + palmitate [peroxisome] + Pi [cytosol] | several | - | ABCD1 | 18619829
MAR09678 | palmitate [peroxisome] → palmitate [cytosol] | several | - | - | -
MAR08939 | Na+ [extracellular] + palmitate [extracellular] → Na+ [cytosol] + palmitate [cytosol] | several | 6.2.1.- | SLC27A6 or SLC27A1 or SLC27A3 or SLC27A4 | - Closed in the default model.
Transport of Hexadecanoate | ATP [cytosol] + CoA [cytosol] + palmitate [extracellular] → AMP [cytosol] + palmitoyl-CoA [cytosol] + PPi [cytosol] | several | - | SLC27A4 | 10518211, 20086080, 12856180, 26635907
MAR03011 | ATP [cytosol] + H2O [cytosol] + palmitoyl-CoA [cytosol] → ADP [cytosol] + H+ [cytosol] + palmitoyl-CoA [peroxisome] + Pi [cytosol] | several | - | IDH3G or PDZD4 or ABCD1 or SLC6A8 or PNCK or DUSP9 or SSR4 or SRPK3 or BCAP31 or PLXNB3 or L1CAM | 18619829 Closed in the default model.
Fatty Acid Intracellular Transport | palmitoyl-CoA [cytosol] ⇌ palmitoyl-CoA [peroxisome] | several | - | - | -
Transport of Palmitoyl Coenzyme A | 2 palmitoyl-CoA [cytosol] ⇌ 2 palmitoyl-CoA [endoplasmic reticulum] | several | - | FABP1 | 9555061, 18511927, 9054409, 9082452, 19019918
MAR06123 | arachidonate [extracellular] + glutathionyl-leukotriene C4 [cytosol] + HCO3- [cytosol] → arachidonate [cytosol] + glutathionyl-leukotriene C4 [extracellular] + HCO3- [extracellular] | several | - | SLCO1B1 | 14579113, 11076396 Closed in the default model.
MAR06124 | arachidonate [extracellular] + HCO3- [cytosol] + S-glutathionyl-2-4-dinitrobenzene [cytosol] → arachidonate [cytosol] + HCO3- [extracellular] + S-glutathionyl-2-4-dinitrobenzene [extracellular] | several | - | SLCO1B1 | 14579113, 11076396 Closed in the default model.
MAR06125 | arachidonate [extracellular] + HCO3- [cytosol] + S-glutathionyl-ethacrynic acid [cytosol] → arachidonate [cytosol] + HCO3- [extracellular] + S-glutathionyl-ethacrynic acid [extracellular] | several | - | SLCO1B1 | 14579113, 11076396 Closed in the default model.
MAR08943 | arachidonate [extracellular] + Na+ [extracellular] → arachidonate [cytosol] + Na+ [cytosol] | several | 6.2.1.- | SLC27A6 or SLC27A1 or SLC27A3 or SLC27A4 | - Closed in the default model.
Arachidonate (N-C18:1) Transport by FATP | arachidonate [extracellular] + ATP [cytosol] + CoA [cytosol] → AMP [cytosol] + arachidonyl-CoA [cytosol] + PPi [cytosol] | several | - | SLC27A1 or SLC27A4 | - Closed in the default model.
MAR03014 | arachidonyl-CoA [cytosol] + ATP [cytosol] + H2O [cytosol] → ADP [cytosol] + arachidonyl-CoA [peroxisome] + H+ [cytosol] + Pi [cytosol] | several | - | IDH3G or PDZD4 or ABCD1 or SLC6A8 or PNCK or DUSP9 or SSR4 or SRPK3 or BCAP31 or PLXNB3 or L1CAM | 18619829 Closed in the default model.
Fatty Acid Intracellular Transport | arachidonyl-CoA [cytosol] → arachidonyl-CoA [peroxisome] | several | 2.3.1.21 | - | - Closed in the default model.
Transport of L-2-Aminoadipate | L-2-aminoadipate [extracellular] ⇌ L-2-aminoadipate [cytosol] | several | - | - | -
MAR07944 | estrone 3-sulfate [cytosol] → estrone 3-sulfate [endoplasmic reticulum] | several | - | - | - Closed in the default model.
Estrone-Sulphate Transport by ABCa11 | ATP [cytosol] + estrone 3-sulfate [cytosol] + H2O [cytosol] → ADP [cytosol] + estrone 3-sulfate [extracellular] + H+ [cytosol] + Pi [cytosol] | several | - | ABCC11 | - Closed in the default model.
MAR06129 | estrone 3-sulfate [extracellular] + HCO3- [cytosol] → estrone 3-sulfate [cytosol] + HCO3- [extracellular] | several | - | SLCO1A2 or SLCO4A1 or SLCO1B3 or SLCO1B1 or SLCO2B1 or SLCO1C1 or SLCO3A1 | - Closed in the default model.
MAR06130 | estrone 3-sulfate [extracellular] + glutathionyl-leukotriene C4 [cytosol] + HCO3- [cytosol] → estrone 3-sulfate [cytosol] + glutathionyl-leukotriene C4 [extracellular] + HCO3- [extracellular] | several | - | SLCO1B1 | 14579113, 11076396 Closed in the default model.
MAR06131 | estrone 3-sulfate [extracellular] + HCO3- [cytosol] + S-glutathionyl-2-4-dinitrobenzene [cytosol] → estrone 3-sulfate [cytosol] + HCO3- [extracellular] + S-glutathionyl-2-4-dinitrobenzene [extracellular] | several | - | SLCO1B1 | 14579113, 11076396 Closed in the default model.
MAR06132 | estrone 3-sulfate [extracellular] + HCO3- [cytosol] + S-glutathionyl-ethacrynic acid [cytosol] → estrone 3-sulfate [cytosol] + HCO3- [extracellular] + S-glutathionyl-ethacrynic acid [extracellular] | several | - | SLCO1B1 | 14579113, 11076396 Closed in the default model.
MAR06248 | estrone 3-sulfate [extracellular] → estrone 3-sulfate [cytosol] | several | - | SLCO2B1 | 12883891, 12856180, 11023036, 1554704, 18021224, 4553030, 793184, 8725559, 8781017, 12739169
MAR07946 | estrone 3-sulfate [extracellular] + 2 Na+ [extracellular] → estrone 3-sulfate [cytosol] + 2 Na+ [cytosol] | several | - | SLC10A1 or SLC10A2 | - Closed in the default model.
Estrone-Sulphate Transport by ABCa8 | ATP [cytosol] + estrone 3-sulfate [extracellular] + H2O [cytosol] → ADP [cytosol] + estrone 3-sulfate [cytosol] + H+ [cytosol] + Pi [cytosol] | several | - | ABCA8 | - Closed in the default model.
MAR07951 | dehydroepiandrosterone sulfate [cytosol] → dehydroepiandrosterone sulfate [endoplasmic reticulum] | several | - | - | - Closed in the default model.
Dhea Transport by ABCa11 | ATP [cytosol] + dehydroepiandrosterone sulfate [cytosol] + H2O [cytosol] → ADP [cytosol] + dehydroepiandrosterone sulfate [extracellular] + H+ [cytosol] + Pi [cytosol] | several | - | ABCC11 | - Closed in the default model.
MAR06133 | dehydroepiandrosterone sulfate [extracellular] + glutathionyl-leukotriene C4 [cytosol] + HCO3- [cytosol] → dehydroepiandrosterone sulfate [cytosol] + glutathionyl-leukotriene C4 [extracellular] + HCO3- [extracellular] | several | - | SLCO1B1 | 14579113, 11076396 Closed in the default model.
MAR06134 | dehydroepiandrosterone sulfate [extracellular] + HCO3- [cytosol] + S-glutathionyl-2-4-dinitrobenzene [cytosol] → dehydroepiandrosterone sulfate [cytosol] + HCO3- [extracellular] + S-glutathionyl-2-4-dinitrobenzene [extracellular] | several | - | SLCO1B1 | 14579113, 11076396 Closed in the default model.
MAR06135 | dehydroepiandrosterone sulfate [extracellular] + HCO3- [cytosol] + S-glutathionyl-ethacrynic acid [cytosol] → dehydroepiandrosterone sulfate [cytosol] + HCO3- [extracellular] + S-glutathionyl-ethacrynic acid [extracellular] | several | - | SLCO1B1 | 14579113, 11076396 Closed in the default model.
MAR06249 | dehydroepiandrosterone sulfate [extracellular] → dehydroepiandrosterone sulfate [cytosol] | several | - | ABCC11 or SLCO2B1 | 12883891, 12856180, 11023036, 1554704, 18021224, 4553030, 793184, 8725559, 8781017, 12739169
MAR08847 | dehydroepiandrosterone sulfate [extracellular] + HCO3- [cytosol] → dehydroepiandrosterone sulfate [cytosol] + HCO3- [extracellular] | several | - | SLCO1A2 or SLCO1B3 or SLCO1B1 or SLCO2B1 | - Closed in the default model.
MAR04977 | acetoacetate [cytosol] + H+ [cytosol] → acetoacetate [mitochondria] + H+ [mitochondria] | several | - | SLC16A1 | 12739169, 18305372 Closed in the default model.
Acetoacetate Intracellular Transport Unknown Mechanism | acetoacetate [cytosol] → acetoacetate [peroxisome] | several | 2.3.1.16 | - | - Closed in the default model.
MAR05292 | acetate [cytosol] ⇌ acetate [mitochondria] | several | - | SLC16A12 or SLC16A9 or SLC16A13 | 11004451, 911815
MAR08496 | acetate [cytosol] ⇌ acetate [Golgi apparatus] | several | - | SLC16A12 or SLC16A9 or SLC16A13 | -
Acetate Mitochondrial Transport via Proton Symport | acetate [cytosol] + H+ [cytosol] → acetate [mitochondria] + H+ [mitochondria] | several | 2.1.1.4 | - | 10198029, 15755952 Closed in the default model.
MAR05016 | (R)-3-hydroxybutanoate [cytosol] + H+ [cytosol] → (R)-3-hydroxybutanoate [mitochondria] + H+ [mitochondria] | several | - | SLC16A1 | 12739169, 18305372 Closed in the default model.
MAR05015 | (R)-3-hydroxybutanoate [mitochondria] + H+ [inner mitochondria] → (R)-3-hydroxybutanoate [cytosol] + H+ [mitochondria] | several | - | - | -
MAR05442 | ATP [cytosol] + GSH [cytosol] + H2O [cytosol] → ADP [cytosol] + GSH [extracellular] + H+ [cytosol] + Pi [cytosol] | several | - | ABCC5 | -
MAR04940 | GSH [cytosol] + Pi [mitochondria] → GSH [mitochondria] + Pi [cytosol] | several | - | SLC25A10 | 15845418, 16600197, 9639574
MAR09014 | GSH [cytosol] → GSH [peroxisome] | several | - | - | -
MAR01035 | GSH [cytosol] ⇌ GSH [endoplasmic reticulum] | several | - | - | -
Utilized Transport | GSH [cytosol] → GSH [extracellular] | several | 1.8.1.9 | - | 15845416 Closed in the default model.
MAR05443 | ATP [cytosol] + glutathionyl-leukotriene C4 [cytosol] + H2O [cytosol] → ADP [cytosol] + glutathionyl-leukotriene C4 [extracellular] + H+ [cytosol] + Pi [cytosol] | several | - | ABCC5 | -
MAR06139 | glutathionyl-leukotriene C4 [cytosol] + HCO3- [cytosol] + LTD4 [extracellular] → glutathionyl-leukotriene C4 [extracellular] + HCO3- [extracellular] + LTD4 [cytosol] | several | - | SLCO1B1 | 14579113, 11076396 Closed in the default model.
MAR06251 | LTD4 [cytosol] → LTD4 [extracellular] | several | - | - | 12883891, 12856180, 11023036, 1554704, 18021224, 4553030, 793184, 8725559, 8781017, 12739169 Closed in the default model.
MAR06140 | HCO3- [cytosol] + LTD4 [extracellular] + S-glutathionyl-2-4-dinitrobenzene [cytosol] → HCO3- [extracellular] + LTD4 [cytosol] + S-glutathionyl-2-4-dinitrobenzene [extracellular] | several | - | SLCO1B1 | 14579113, 11076396 Closed in the default model.
MAR08553 | LTD4 [cytosol] ⇌ LTD4 [endoplasmic reticulum] | several | - | - | -
MAR06141 | HCO3- [cytosol] + LTD4 [extracellular] + S-glutathionyl-ethacrynic acid [cytosol] → HCO3- [extracellular] + LTD4 [cytosol] + S-glutathionyl-ethacrynic acid [extracellular] | several | - | SLCO1B1 | 14579113, 11076396 Closed in the default model.
MAR06145 | glutathionyl-leukotriene C4 [cytosol] + HCO3- [cytosol] + thromboxane B2 [extracellular] → glutathionyl-leukotriene C4 [extracellular] + HCO3- [extracellular] + thromboxane B2 [cytosol] | several | - | SLCO1B1 | 14579113, 11076396 Closed in the default model.
MAR06253 | thromboxane B2 [cytosol] → thromboxane B2 [extracellular] | several | - | SLC22A10 | 12883891, 12856180, 11023036, 1554704, 18021224, 4553030, 793184, 8725559, 8781017, 12739169 Closed in the default model.
MAR06146 | HCO3- [cytosol] + S-glutathionyl-2-4-dinitrobenzene [cytosol] + thromboxane B2 [extracellular] → HCO3- [extracellular] + S-glutathionyl-2-4-dinitrobenzene [extracellular] + thromboxane B2 [cytosol] | several | - | SLCO1B1 | 14579113, 11076396 Closed in the default model.
Transport of Thromboxane B2 | thromboxane B2 [cytosol] → thromboxane B2 [endoplasmic reticulum] | several | - | - | - Closed in the default model.
Transport of Thromboxane B2 | ATP [cytosol] + H2O [cytosol] + thromboxane B2 [cytosol] → ADP [cytosol] + H+ [cytosol] + Pi [cytosol] + thromboxane B2 [extracellular] | several | - | - | 15070098 Closed in the default model.
MAR06147 | HCO3- [cytosol] + S-glutathionyl-ethacrynic acid [cytosol] + thromboxane B2 [extracellular] → HCO3- [extracellular] + S-glutathionyl-ethacrynic acid [extracellular] + thromboxane B2 [cytosol] | several | - | SLCO1B1 | 14579113, 11076396 Closed in the default model.
MAR06151 | glutathionyl-leukotriene C4 [cytosol] + HCO3- [cytosol] + leukotriene B4 [extracellular] → glutathionyl-leukotriene C4 [extracellular] + HCO3- [extracellular] + leukotriene B4 [cytosol] | several | - | SLCO1B1 | 14579113, 11076396 Closed in the default model.
MAR06255 | leukotriene B4 [cytosol] → leukotriene B4 [extracellular] | several | - | SLC22A10 | 12883891, 12856180, 11023036, 1554704, 18021224, 4553030, 793184, 8725559, 8781017, 12739169 Closed in the default model.
MAR06152 | HCO3- [cytosol] + leukotriene B4 [extracellular] + S-glutathionyl-2-4-dinitrobenzene [cytosol] → HCO3- [extracellular] + leukotriene B4 [cytosol] + S-glutathionyl-2-4-dinitrobenzene [extracellular] | several | - | SLCO1B1 | 14579113, 11076396 Closed in the default model.
MAR01104 | leukotriene B4 [cytosol] ⇌ leukotriene B4 [peroxisome] | several | - | - | -
MAR08915 | leukotriene B4 [cytosol] ⇌ leukotriene B4 [endoplasmic reticulum] | several | - | - | -
MAR06153 | HCO3- [cytosol] + leukotriene B4 [extracellular] + S-glutathionyl-ethacrynic acid [cytosol] → HCO3- [extracellular] + leukotriene B4 [cytosol] + S-glutathionyl-ethacrynic acid [extracellular] | several | - | SLCO1B1 | 14579113, 11076396 Closed in the default model.
MAR06154 | glutathionyl-leukotriene C4 [cytosol] + HCO3- [cytosol] + leukotriene E4 [extracellular] → glutathionyl-leukotriene C4 [extracellular] + HCO3- [extracellular] + leukotriene E4 [cytosol] | several | - | SLCO1B1 | 14579113, 11076396 Closed in the default model.
MAR01086 | leukotriene E4 [cytosol] → leukotriene E4 [extracellular] | several | - | SLC22A10 | 12883891, 12856180, 11023036, 1554704, 18021224, 4553030, 793184, 8725559, 8781017, 12739169 Closed in the default model.
MAR06155 | HCO3- [cytosol] + leukotriene E4 [extracellular] + S-glutathionyl-2-4-dinitrobenzene [cytosol] → HCO3- [extracellular] + leukotriene E4 [cytosol] + S-glutathionyl-2-4-dinitrobenzene [extracellular] | several | - | SLCO1B1 | 14579113, 11076396 Closed in the default model.
MAR01286 | leukotriene E4 [cytosol] → leukotriene E4 [peroxisome] | several | - | - | -
MAR01089 | leukotriene E4 [cytosol] ⇌ leukotriene E4 [nucleus] | several | - | - | -
MAR06156 | HCO3- [cytosol] + leukotriene E4 [extracellular] + S-glutathionyl-ethacrynic acid [cytosol] → HCO3- [extracellular] + leukotriene E4 [cytosol] + S-glutathionyl-ethacrynic acid [extracellular] | several | - | SLCO1B1 | 14579113, 11076396 Closed in the default model.
MAR06157 | glutathionyl-leukotriene C4 [cytosol] + HCO3- [cytosol] + leukotriene F4 [extracellular] → glutathionyl-leukotriene C4 [extracellular] + HCO3- [extracellular] + leukotriene F4 [cytosol] | several | - | SLCO1B1 | 14579113, 11076396 Closed in the default model.
MAR06256 | leukotriene F4 [cytosol] → leukotriene F4 [extracellular] | several | - | SLC22A10 | 12883891, 12856180, 11023036, 1554704, 18021224, 4553030, 793184, 8725559, 8781017, 12739169 Closed in the default model.
MAR06158 | HCO3- [cytosol] + leukotriene F4 [extracellular] + S-glutathionyl-2-4-dinitrobenzene [cytosol] → HCO3- [extracellular] + leukotriene F4 [cytosol] + S-glutathionyl-2-4-dinitrobenzene [extracellular] | several | - | SLCO1B1 | 14579113, 11076396 Closed in the default model.
MAR06163 | glutathionyl-leukotriene C4 [cytosol] + HCO3- [cytosol] + prostaglandin A1 [extracellular] → glutathionyl-leukotriene C4 [extracellular] + HCO3- [extracellular] + prostaglandin A1 [cytosol] | several | - | SLCO1B1 | 14579113, 11076396 Closed in the default model.
MAR06259 | prostaglandin A1 [cytosol] → prostaglandin A1 [extracellular] | several | - | SLC22A10 | 12883891, 12856180, 11023036, 1554704, 18021224, 4553030, 793184, 8725559, 8781017, 12739169 Closed in the default model.
MAR06164 | HCO3- [cytosol] + prostaglandin A1 [extracellular] + S-glutathionyl-2-4-dinitrobenzene [cytosol] → HCO3- [extracellular] + prostaglandin A1 [cytosol] + S-glutathionyl-2-4-dinitrobenzene [extracellular] | several | - | SLCO1B1 | 14579113, 11076396 Closed in the default model.
MAR06165 | HCO3- [cytosol] + prostaglandin A1 [extracellular] + S-glutathionyl-ethacrynic acid [cytosol] → HCO3- [extracellular] + prostaglandin A1 [cytosol] + S-glutathionyl-ethacrynic acid [extracellular] | several | - | SLCO1B1 | 14579113, 11076396 Closed in the default model.
MAR06184 | glutathionyl-leukotriene C4 [cytosol] + HCO3- [cytosol] + prostaglandin D2 [extracellular] → glutathionyl-leukotriene C4 [extracellular] + HCO3- [extracellular] + prostaglandin D2 [cytosol] | several | - | SLCO1B1 | 14579113, 11076396 Closed in the default model.
MAR06199 | glutathionyl-leukotriene C4 [cytosol] + HCO3- [cytosol] + prostaglandin F2alpha [extracellular] → glutathionyl-leukotriene C4 [extracellular] + HCO3- [extracellular] + prostaglandin F2alpha [cytosol] | several | - | SLCO1B1 | 14579113, 11076396 Closed in the default model.
Resistance-Nodulation-Cell Division (Rnd) Tcdb:2.A.60.1.14 | glutathionyl-leukotriene C4 [cytosol] + HCO3- [cytosol] + Chenodeoxycholate [extracellular] → glutathionyl-leukotriene C4 [extracellular] + HCO3- [extracellular] + Chenodeoxycholate [cytosol] | several | - | SLCO1A2 | 11076394, 11076396, 14579113 Closed in the default model.
ATP-Binding Cassette (ABC) Tcdb:3.A.1.208.2 | ATP [cytosol] + H2O [cytosol] + Chenodeoxycholate [cytosol] → ADP [cytosol] + H+ [cytosol] + Pi [cytosol] + Chenodeoxycholate [extracellular] | several | - | ABCC2 | 14716480, 15209530, 15297262 Closed in the default model.